# Cardiolipin Biosynthesis CL(10:0/15:0/16:1(9Z)/27:0) (SMP0004027, PW004825)

Organism: Saccharomyces cerevisiae
Category: Metabolic

## Description
The biosynthesis of cardiolipin (CL) begins in the endoplasmic reticulum. Glycerone phosphate interacts with an NADPH resulting in the release of NADP and glycerol 3-phosphate. Glycerol 3-phosphate reacts with glycerol-3-phosphate O-acyltransferase resulting in the release of 1-acyl-sn-glycerol 3-phosphate (lysophosphatidic acid or LysoPA). The resulting compound reacts with an acyl-CoA via lysophosphatidate acyltransferase, resulting in the release of a phosphatidic acid (PA or 1,2-diacyl-sn-glycerol 3-phosphate). Phosphatidic acid is transported to the mitochondrial outer membrane. Once in, it gets transported into the mitochondrial inner membrane. The phosphatidic acid reacts with cytidine triphosphate through a phosphatidate cytidyltransferase resulting in the release of a CDP-diacylglycerol (CDP-DG). The resulting compound reacts with a glycerol 3-phosphate through a CDP-diacylglycerol-glycerol-3-phosphate 3-phosphatidyltransferase resulting in the release of cytidine monophosphate and phosphatidylglycerophosphate (PGP). PGP reacts with phosphatidylglycerophosphatase GEP4 resulting in the release of phosphatidylglycerol (PG). PG reacts with a CDP-DG through a cardiolipin synthase resulting in the release of CL and cytidine monophosphate. Cardiolipin remodelling begins with the removal of an acyl chain to form 1-monolysocardiolipin (1-MLCL) via the lipase Cld1p. This is followed by the enzyme Taz1p transferring an acyl chain from a phospholipid (e.g. phosphatidylcholine) to reform cardiolipin.

## Steps
1. Hydrogen Ion + Glycerone phosphate + NADPH => NADP + Glycerol 3-phosphate
2. (2E)-Hexadecenoyl-CoA + Glycerol 3-phosphate => Coenzyme A + 1-palmitoylglycerol 3-phosphate; catalysed by Glycerol-3-phosphate O-acyltransferase (GPT2, SCT1)
3. Palmityl-CoA + 1-palmitoylglycerol 3-phosphate => Coenzyme A + PA(10:0/15:0); catalysed by oleoyl-CoA: lysophosphatidate acyltransferase (LOA1, ALE1, TGL4, SLC1, TGL5)
4. Transport: PA(10:0/15:0) [Endoplasmic Reticulum] => PA(10:0/15:0) [Mitochondrial Outer Membrane]; transporter: ERMES COMPLEX (MMM1, MDM12, MDM10, MDM34)
5. Transport: PA(10:0/15:0) [Mitochondrial Outer Membrane] => PA(10:0/15:0) [Inner Membrane]; transporter: Ups1/Mdm35p heterodimer (UPS1, MDM35)
6. PA(10:0/15:0) + Cytidine triphosphate + Hydrogen Ion => CDP-DG(10:0/15:0) + Pyrophosphate; catalysed by Phosphatidate cytidylyltransferase (CDS1, TAM41); EC 2.7.7.41
7. CDP-DG(10:0/15:0) + Glycerol 3-phosphate => Cytidine monophosphate + PGP(16:0/16:0) + Hydrogen Ion; catalysed by CDP-diacylglycerol--glycerol-3-phosphate 3-phosphatidyltransferase (PGS1); EC 2.7.8.5
8. Water + PGP(16:0/16:0) => PG(16:0/16:0) + Phosphate; catalysed by Phosphatidylglycerophosphatase GEP4, mitochondrial (GEP4); EC 3.1.3.27
9. PG(16:0/16:0) + CDP-DG(16:1(9Z)/27:0) => Cytidine monophosphate + CL(10:0/15:0/16:1(9Z)/27:0) + Hydrogen Ion; catalysed by Cardiolipin synthase (CMP-forming) (CRD1); EC 2.7.8.41
10. CL(10:0/15:0/16:1(9Z)/27:0) => CL(10:0/15:0/16:1(9Z)/27:0) (the change is not specified)
11. CL(10:0/15:0/16:1(9Z)/27:0) => 1-MLCL(0:0/16:0/16:0/16:0); catalysed by lipase Cldp1 (CENPK1137D_3078)
12. 1-MLCL(0:0/16:0/16:0/16:0) => 2-MLCL(16:0/16:0/16:0/0:0)
13. 2-MLCL(16:0/16:0/16:0/0:0) => 2-MLCL(16:0/16:0/16:0/0:0) (the change is not specified)
14. 2-MLCL(16:0/16:0/16:0/0:0) => CL(10:0/15:0/16:1(9Z)/27:0); catalysed by transacylase Taz1p (CENPK1137D_1833)

## Proteins
Glycerol-3-phosphate O-acyltransferase 2 (GPT2, P36148); Glycerol-3-phosphate O-acyltransferase 1 (SCT1, P32784); acyl-CoA:lyso-phospholipid acyltransferase (ALE1, Q08548); Probable 1-acyl-sn-glycerol-3-phosphate acyltransferase (SLC1, P33333); Lipase 4 (TGL4, P36165); Lysophosphatidic acid:oleoyl-CoA acyltransferase 1 (LOA1, Q06508); Lipase 5 (TGL5, Q12043); CDP-diacylglycerol--glycerol-3-phosphate 3-phosphatidyltransferase (PGS1, P25578); Phosphatidate cytidylyltransferase, mitochondrial (TAM41, P53230); Phosphatidylglycerophosphatase GEP4, mitochondrial (GEP4, P38812); Protein UPS1, mitochondrial (UPS1, Q05776); Mitochondrial distribution and morphology protein 34 (MDM34, P53083); Phosphatidate cytidylyltransferase (CDS1, P38221); Mitochondrial distribution and morphology protein 35 (MDM35, O60200); Maintenance of mitochondrial morphology protein 1 (MMM1, P41800); Mitochondrial distribution and morphology protein 10 (MDM10, P18409); Mitochondrial distribution and morphology protein 12 (MDM12, Q92328); Cardiolipin synthase (CMP-forming) (CRD1, Q07560); lipase Cldp1 (CENPK1137D_3078, N1P9W4); transacylase Taz1p (CENPK1137D_1833, N1NWI7)

## Metabolites
(2E)-Hexadecenoyl-CoA; 1-MLCL(0:0/16:0/16:0/16:0); 1-palmitoylglycerol 3-phosphate; 2-MLCL(16:0/16:0/16:0/0:0); CDP-DG(10:0/15:0); CDP-DG(16:1(9Z)/27:0); CL(10:0/15:0/16:1(9Z)/27:0); Coenzyme A; Cytidine monophosphate; Cytidine triphosphate; Glycerol 3-phosphate; Glycerone phosphate; Hydrogen Ion; NADP; NADPH; PA(10:0/15:0); PG(16:0/16:0); PGP(16:0/16:0); Palmityl-CoA; Phosphate; Pyrophosphate; Water